One subsystem of SRR9220076.asm1 (Gibbons-Lab/2021_microbiome_course_data), a genome-scale metabolic model of an organism or community that the file does not name: 93 reactions and 28 genes.
The model file names no subsystems; reactions are grouped by the subsystem or pathway that their identifiers have in BiGG, VMH, KEGG or MetaCyc, so a group may be only a fragment of its pathway.

- 1,4-alpha-D-glucan [extracellular space] -> 1,4-alpha-D-glucan [periplasm]. 1,4-alpha-D-glucan transport via diffusion (extracellular to periplasm) irreversible (EC 2.4.1.161), encoded by k141_138_27.
- 2,5-diketo-D-gluconate [extracellular space] <-> 2,5-diketo-D-gluconate [periplasm]. 2 5 diketo D gluconate transport via diffusion  extracellular to periplasm, no gene assigned.
- 2-Dehydro-D-gluconate [extracellular space] <-> 2-Dehydro-D-gluconate [periplasm]. Ketogluconate transport via diffusion  extracellular to periplasm, no gene assigned.
- 3-Methylbutanoic acid [extracellular space] <-> 3-Methylbutanoic acid [periplasm]. 3-methylbutanoic acid transport via diffusion (extracellular to periplasm), no gene assigned.
- 3-Oxoadipate [extracellular space] <-> 3-Oxoadipate [periplasm]. 3OXOADPt LPAREN ex RPAREN, no gene assigned.
- 4-aminobenzoyl-glutamate [extracellular space] <-> 4-aminobenzoyl-glutamate [periplasm]. P-aminobenzoyl glutamate transport via diffusion (extracellular to periplasm), encoded by k141_106_60 or k141_147_32 or k141_220_18 or k141_22_21.
- 4 Oxopentanoate [extracellular space] <-> 4 Oxopentanoate [periplasm]. 4 Oxopentanoate transport via diffusion, no gene assigned.
- 6 acetylthiohexanoic acid [extracellular space] -> 6 acetylthiohexanoic acid [periplasm]. 6 acetylthiohexanoic acid transport via diffusion  extracellular to periplasm, no gene assigned.
- N-Acetylneuraminate [extracellular space] <-> N-Acetylneuraminate [periplasm]. N-acetylneuraminate transport via diffusion (extracellular to periplasm), encoded by k141_104_8 or k141_106_60 or k141_22_21.
- Adenosine [extracellular space] <-> Adenosine [periplasm]. Adenosine transport via diffusion (extracellular to periplasm), encoded by k141_30_38.
- (2R,4S)-2-methyl-2,3,3,4-tetrahydroxytetrahydrofuran [extracellular space] <-> (2R,4S)-2-methyl-2,3,3,4-tetrahydroxytetrahydrofuran [periplasm]. Ai2 transport, outer membrane, encoded by k141_106_60 or k141_147_32 or k141_220_18 or k141_22_21.
- L alaninylhistidine [extracellular space] <-> L alaninylhistidine [periplasm]. L Alaninylhistidine transport via diffusion  extracellular to periplasm, no gene assigned.
- L alaninylleucine [extracellular space] <-> L alaninylleucine [periplasm]. L Alaninylleucine transport via diffusion  extracellular to periplasm, no gene assigned.
- L alaninylthreonine [extracellular space] <-> L alaninylthreonine [periplasm]. L Alaninylthreonine transport via diffusion  extracellular to periplasm, no gene assigned.
- L alaninyltryptophan [extracellular space] <-> L alaninyltryptophan [periplasm]. L Alaninyltryptophan transport via diffusion  extracellular to periplasm, no gene assigned.
- Ampicillin [extracellular space] <-> Ampicillin [periplasm]. Ampicilin transport  extracellular, no gene assigned.
- Arsenate [extracellular space] <-> Arsenate [periplasm]. Arsenate transporter (extracellular to periplasm), no gene assigned.
- Benzyl alcohol [periplasm] <-> Benzyl alcohol [extracellular space]. Benzyl alcohol transport via diffusion (extraorganism to periplasm), no gene assigned.
- Benzoate [extracellular space] <-> Benzoate [periplasm]. Benzoate transport via diffusion (extracellular to periplasm), no gene assigned.
- L-Carnosine [extracellular space] <-> L-Carnosine [periplasm]. L Carnosine transport via diffusion  extracellular to periplasm, no gene assigned.
- Catechol [extracellular space] <-> Catechol [periplasm]. Catechol transport via diffusion  extracellular to periplasm, no gene assigned.
- Chloramphenicol [periplasm] + H+ [periplasm] -> Chloramphenicol [extracellular space] + H+ [cytosol]. Chloramphenicol transport via TolC system, encoded by (k141_242_11 and k141_30_88 and k141_30_89) or (k141_27_45 and k141_28_31 and k141_30_89) or (k141_28_31 and k141_30_88 and k141_30_89) or (k141_38_41 and k141_38_42 and k141_38_43).
- Carbon monoxide [extracellular space] <-> Carbon monoxide [periplasm]. Co transport via diffusion (extracellular to periplasm), spontaneous (no gene).
- Coprogen [extracellular space] + H+ [periplasm] -> Coprogen [periplasm] + H+ [cytosol]. Coprogen transport via ton system (extracellular), encoded by (k141_253_39 and k141_28_60 and k141_28_61) or (k141_253_39 and k141_268_92 and k141_28_60 and k141_28_61).
- Creatine cytosol [extracellular space] <-> Creatine cytosol [periplasm]. Creatine transport via diffusion  extracellular to periplasm, no gene assigned.
- Copper [extracellular space] + H+ [periplasm] -> Copper [periplasm] + H+ [cytosol]. Cupper transport via ton system  extracellular, encoded by k141_28_60 and k141_28_61.
- Deoxyadenosine [extracellular space] <-> Deoxyadenosine [periplasm]. Deoxyadenosine transport via diffusion (extracellular to periplasm), encoded by k141_30_38.
- Deoxycytidine [extracellular space] <-> Deoxycytidine [periplasm]. Deoxycytidine transport via diffusion (extracellular to periplasm), encoded by k141_30_38.
- Dodecanoate (n-C12:0) [extracellular space] -> Dodecanoate (n-C12:0) [periplasm]. Fatty acid (dodecanoate) transport via facilitated irreversible diffusion (extracellular to periplasm), encoded by k141_33_33.
- D-Ornithine [extracellular space] <-> D-Ornithine [periplasm]. D ornithine transport via diffusion  extracellular to periplasm, no gene assigned.
- Doxorubicin [periplasm] + H+ [periplasm] -> Doxorubicin [extracellular space] + H+ [cytosol]. Doxorubicin transport via TolC system, encoded by (k141_27_45 and k141_28_31 and k141_30_89) or (k141_28_31 and k141_30_88 and k141_30_89).
- Deoxyuridine [extracellular space] <-> Deoxyuridine [periplasm]. Deoxyuridine transport via diffusion (extracellular to periplasm), encoded by k141_30_38.
- D Valine [extracellular space] <-> D Valine [periplasm]. D valine transport via diffusion  extracellular to periplasm, no gene assigned.
- Flavin adenine dinucleotide oxidized [periplasm] <-> Flavin adenine dinucleotide oxidized [extracellular space]. FAD transport, outer membrane, encoded by k141_106_60 or k141_147_32 or k141_220_18 or k141_22_21.
- Fe(III)dicitrate [extracellular space] + H+ [periplasm] -> Fe(III)dicitrate [periplasm] + H+ [cytosol]. Ferric-dicitrate transport via ton system (extracellular), encoded by (k141_28_60 and k141_28_61 and k141_69_5) or (k141_135_2 and k141_253_39 and k141_28_60 and k141_28_61) or (k141_253_39 and k141_28_60 and k141_28_61 and k141_69_5).
- Ferric 2,3-dihydroxybenzoylserine [extracellular space] + H+ [periplasm] -> Ferric 2,3-dihydroxybenzoylserine [periplasm] + H+ [cytosol]. Ferric 2,3-dihydroxybenzoylserine transport via ton system (extracellular), encoded by (k141_253_39 and k141_28_60 and k141_28_61) or (k141_120_1 and k141_253_39 and k141_28_60 and k141_28_61) or (k141_144_59 and k141_253_39 and k141_28_60 and k141_28_61) or (k141_227_1 and k141_253_39 and k141_28_60 and k141_28_61).
- Fe(III)hydroxamate [extracellular space] + H+ [periplasm] -> Fe(III)hydroxamate [periplasm] + H+ [cytosol]. Fe(III)hydroxamine transport via ton system (extracellular), encoded by (k141_253_39 and k141_28_60 and k141_28_61) or (k141_219_52 and k141_253_39 and k141_28_60 and k141_28_61).
- Fe-enterobactin [extracellular space] + H+ [periplasm] -> Fe-enterobactin [periplasm] + H+ [cytosol]. Fe-enterobactin transport via ton system (extracellular), encoded by (k141_151_2 and k141_28_60 and k141_28_61) or (k141_253_39 and k141_28_60 and k141_28_61) or (k141_151_2 and k141_253_39 and k141_28_60 and k141_28_61).
- Generic ferrioxamine-Fe-III [extracellular space] + H+ [periplasm] -> Generic ferrioxamine-Fe-III [periplasm] + H+ [cytosol]. Ferroxamine transport via ton system (extracellular), encoded by (k141_219_52 and k141_28_60 and k141_28_61) or (k141_253_39 and k141_28_60 and k141_28_61) or (k141_219_52 and k141_253_39 and k141_28_60 and k141_28_61).
- FMN C17H19N4O9P [periplasm] <-> FMN C17H19N4O9P [extracellular space]. FMN transport, outer membrane, encoded by k141_106_60 or k141_147_32 or k141_220_18 or k141_22_21.
- Fusidic acid [periplasm] + H+ [periplasm] -> Fusidic acid [extracellular space] + H+ [cytosol]. Fusidic acid transport via TolC system, encoded by (k141_27_45 and k141_28_31 and k141_30_89) or (k141_28_31 and k141_30_88 and k141_30_89).
- L glycinylglutamine [extracellular space] <-> L glycinylglutamine [periplasm]. L Glycinylglutamine transport via diffusion  extracellular to periplasm, no gene assigned.
- L glycinylglutamate [extracellular space] <-> L glycinylglutamate [periplasm]. L Histidinylglycine transport via diffusion  extracellular to periplasm, no gene assigned.
- Glycylglycine [extracellular space] <-> Glycylglycine [periplasm]. L Glycinylglycine transport via diffusion  extracellular to periplasm, no gene assigned.
- L Glycinylmethionine [extracellular space] <-> L Glycinylmethionine [periplasm]. L Glycinylmethionine transport via diffusion  extracellular to periplasm, no gene assigned.
- Glycylphenylalanine [extracellular space] <-> Glycylphenylalanine [periplasm]. L GlyPhe transport via diffusion  extracellular to periplasm, no gene assigned.
- L glycinylserine [extracellular space] <-> L glycinylserine [periplasm]. L Glycinylserine transport via diffusion  extracellular to periplasm, no gene assigned.
- Guanine [extracellular space] <-> Guanine [periplasm]. Guanine transport via diffusion (extracellular to periplasm), encoded by k141_30_38.
- 3 Hydroxy 4 acetylthiobutanoic acid [periplasm] <-> 3 Hydroxy 4 acetylthiobutanoic acid [extracellular space]. S 3 Hydroxyacetylthio acid transport diffusion C40  extracellularperiplasm, no gene assigned.
- Bicarbonate [extracellular space] <-> Bicarbonate [periplasm]. Bicarbonate transport via diffusion (extracellular to periplasm), no gene assigned.
- Hexadecanoate (n-C16:0) [extracellular space] -> Hexadecanoate (n-C16:0) [periplasm]. Hexadecanoate transport via facilitated irreversible diffusion (extracellular to periplasm), encoded by k141_33_33.
- Hexadecenoate (n-C16:1) [extracellular space] -> Hexadecenoate (n-C16:1) [periplasm]. Hexadecenoate transport via facilitated irreversible diffusion (extracellular to periplasm), encoded by k141_33_33.
- L histidinylglycine [extracellular space] <-> L histidinylglycine [periplasm]. L Histidinylglycine transport via diffusion  extracellular to periplasm, no gene assigned.
- L histidinylhistidine [extracellular space] <-> L histidinylhistidine [periplasm]. L Histidinylhistidine transport via diffusion  extracellular to periplasm, no gene assigned.
- 4-Hydroxyphenylacetate [extracellular space] <-> 4-Hydroxyphenylacetate [periplasm]. 4-hydroxyphenylacetate transport via diffusion (extracellular to periplasm), encoded by k141_106_60 or k141_147_32 or k141_220_18 or k141_22_21.
- Heptanoate [extracellular space] -> Heptanoate [periplasm]. Heptanoate transport via diffusion  extracellular to periplasm, no gene assigned.
- Indole 3 acetate [periplasm] <-> Indole 3 acetate [extracellular space]. Indole 3 acetate transport  exterior, no gene assigned.
- Inosine [extracellular space] <-> Inosine [periplasm]. Inosine transport via diffusion (extracellular to periplasm), encoded by k141_30_38.
- Leucylleucine [extracellular space] <-> Leucylleucine [periplasm]. Leucylleucine transport via diffusion  extracellular to periplasm, no gene assigned.
- Linoleic acid (all cis C18:2) n-6 [extracellular space] -> Linoleic acid (all cis C18:2) n-6 [periplasm]. Linoleic acid  n C182  transport periplasm, no gene assigned.
- Maltohexaose [extracellular space] -> Maltohexaose [periplasm]. Maltohexaose transport via diffusion (extracellular to periplasm) irreversible, encoded by k141_138_27.
- Maltopentaose [extracellular space] -> Maltopentaose [periplasm]. MaltopentaoseMaltotriose transport via diffusion (extracellular to periplasm) irreversible, encoded by k141_138_27.
- Maltotriose [extracellular space] -> Maltotriose [periplasm]. Maltotriose transport via diffusion (extracellular to periplasm) irreversible, encoded by k141_138_27.
- Maltotetraose [extracellular space] -> Maltotetraose [periplasm]. MaltotetraoseMaltotriose transport via diffusion (extracellular to periplasm) irreversible, encoded by k141_138_27.
- Maltose [extracellular space] -> Maltose [periplasm]. MaltoseMaltotriose transport via diffusion (extracellular to periplasm) irreversible, encoded by k141_138_27.
- 1-O-methyl-Beta-D-glucuronate [extracellular space] <-> 1-O-methyl-Beta-D-glucuronate [periplasm]. 1-O-methyl-Beta-D-glucuronate via diffusion (extracellular), encoded by k141_106_60 or k141_147_32 or k141_220_18 or k141_22_21.
- Myo-Inositol hexakisphosphate [extracellular space] -> Myo-Inositol hexakisphosphate [periplasm]. Myo-inositol phosphate transport via diffusion (extracellular to periplasm), no gene assigned.
- M-Xylene [extracellular space] <-> M-Xylene [periplasm]. M xylene  outer membrane porin transport, no gene assigned.
- Nonanoate [extracellular space] -> Nonanoate [periplasm]. Nonanoate transport via diffusion  extracellular to periplasm, no gene assigned.
- Octadecanoate (n-C18:0) [extracellular space] -> Octadecanoate (n-C18:0) [periplasm]. Octadecanoate transport via facilitated irreversible diffusion (extracellular to periplasm), encoded by k141_33_33.
- Octadecenoate (n-C18:1) [extracellular space] -> Octadecenoate (n-C18:1) [periplasm]. Octadecenoate (n-C18:1) transport via facilitated irreversible diffusion (extracellular to periplasm), encoded by k141_33_33.
- Phenylethyl alcohol [extracellular space] <-> Phenylethyl alcohol [periplasm]. Phenylethanol transport difusion, no gene assigned.
- Pentanesulfonate [extracellular space] <-> Pentanesulfonate [periplasm]. Pentasulfonate transport via diffusion  extracellular to periplasm, no gene assigned.
- 10 Phenyldecanoic acid [extracellular space] -> 10 Phenyldecanoic acid [periplasm]. 1  Phenyldecanoic acid transport via diffusion  extracellular to periplasm, no gene assigned.
- 7 Phenylheptanoic acid [extracellular space] -> 7 Phenylheptanoic acid [periplasm]. 7 Phenylheptanoic acid transport via diffusion  extracellular to periplasm, no gene assigned.
- 6 Phenylhexanoic acid [extracellular space] -> 6 Phenylhexanoic acid [periplasm]. 6 Phenylhexanoic transport via diffusion  extracellular to periplasm, no gene assigned.
- 9 Phenylnonanoic acid [extracellular space] -> 9 Phenylnonanoic acid [periplasm]. 9 Phenylnonanoic acid transport via diffusion  extracellular to periplasm, no gene assigned.
- 8 Phenyloctanoic acid [extracellular space] -> 8 Phenyloctanoic acid [periplasm]. 8 Phenyloctanoic acid transport via diffusion  extracellular to periplasm, no gene assigned.
- 5 phenylvaleric acid [extracellular space] -> 5 phenylvaleric acid [periplasm]. 5 Phenylvaleric acid transport via diffusion  extracellular to periplasm, no gene assigned.
- Pentanoate [extracellular space] <-> Pentanoate [periplasm]. Pentanoate transport via diffusion (extracellular to periplasm), no gene assigned.
- Petroselaidic acid [extracellular space] -> Petroselaidic acid [periplasm]. 6E  Octadec 6 enoic acid transport via facilitated irreversible diffusion  extracellular to periplasm, no gene assigned.
- P-methyltoluene [extracellular space] <-> P-methyltoluene [periplasm]. P xylene  outer membrane porin transport, no gene assigned.
- H+ [periplasm] + Salmochelin-S4-Fe-III [extracellular space] -> H+ [cytosol] + Salmochelin-S4-Fe-III [periplasm]. Salmochelin S4 Fe III transport via ton system extracellular, encoded by (k141_144_59 and k141_253_39 and k141_28_60 and k141_28_61) or (k141_151_2 and k141_253_39 and k141_28_60 and k141_28_61).
- H+ [periplasm] + Siroheme [extracellular space] -> H+ [cytosol] + Siroheme [periplasm]. Siroheme ton dependend transport system  extracellular to periplasm, encoded by k141_226_3 and k141_28_60 and k141_28_61.
- 2 4 6 Trinitrotoluene [extracellular space] -> 2 4 6 Trinitrotoluene [periplasm]. Trinitrotoluene transport via diffusion  extracellular to periplasm  irreversible, no gene assigned.
- Tetradecanoate (n-C14:0) [extracellular space] -> Tetradecanoate (n-C14:0) [periplasm]. Tetradecanoate transport via facilitated irreversible diffusion (extracellular to periplasm), encoded by k141_33_33.
- Tetradecenoate (n-C14:1) [extracellular space] -> Tetradecenoate (n-C14:1) [periplasm]. Tetradecenoate transport via facilitated irreversible diffusion (extracellular to periplasm), encoded by k141_33_33.
- H+ [periplasm] + Tetracycline [periplasm] -> H+ [cytosol] + Tetracycline [extracellular space]. Tetracycline transport via TolC system, encoded by (k141_242_11 and k141_30_88 and k141_30_89) or (k141_27_45 and k141_28_31 and k141_30_89) or (k141_28_31 and k141_30_88 and k141_30_89) or (k141_38_41 and k141_38_42 and k141_38_43).
- Uridine [extracellular space] <-> Uridine [periplasm]. Uridine transport via diffusion (extracellular to periplasm), encoded by k141_30_38.
- Novobiocin [extracellular space] <-> Novobiocin [periplasm]. Novobiocin transport via diffusion (extracellular to periplasm), spontaneous (no gene).
- H+ [periplasm] + Novobiocin [periplasm] -> H+ [cytosol] + Novobiocin [extracellular space]. Novobiocin transport via TolC system, encoded by (k141_27_45 and k141_28_31 and k141_30_89) or (k141_28_31 and k141_30_88 and k141_30_89).
- Protoheme [periplasm] -> Protoheme [extracellular space]. Protoheme transport irreversible out via diffusion (periplasm to extracellular), no gene assigned.
- H+ [periplasm] + Protoheme [extracellular space] -> H+ [cytosol] + Protoheme [periplasm]. Heme ton dependend transport system  extracellular to periplasm, encoded by k141_226_3 and k141_28_60 and k141_28_61.

Genes: k141_138_27, k141_106_60, k141_147_32, k141_220_18, k141_22_21, k141_104_8, k141_30_38, k141_242_11, k141_30_88, k141_30_89, k141_27_45, k141_28_31, k141_38_41, k141_38_42, k141_38_43, k141_253_39, k141_28_60, k141_28_61, k141_268_92, k141_33_33, k141_69_5, k141_135_2, k141_120_1, k141_144_59, k141_227_1, k141_219_52, k141_151_2, k141_226_3

Subsystem: Transport, Outer Membrane